# De Novo Triacylglycerol Biosynthesis TG(15:0/24:1(15Z)/24:0) (PW134087)

Organism: Mus musculus
Category: Metabolic
Propagated by homology from PW018158

## Summary
A triglyceride (TG, triacylglycerol, TAG, or triacylglyceride) is an ester derived from glycerol and three fatty acids. Triglycerides are the main constituents of body fat in humans and other animals, as well as vegetable fat. They are also present in the blood to enable the bidirectional transference of adipose fat and blood glucose from the liver, and are a major component of human skin oils. (Wikipedia) De novo biosynthesis of triglycerides is also known as the phosphatidic acid pathway, and it is mainly associated with the liver and adipose tissue. All membrane-localized enzymes are coloured dark green in the image. First, dihydroxyacetone phosphate (or glycerone phosphate) from glycolysis is used by the cytosolic enzyme glycerol-3-phosphate dehydrogenase [NAD(+)] to synthesize sn-glycerol 3-phosphate. Second, the mitochondrial outer membrane enzyme glycerol-3-phosphate acyltransferase esterifies an acyl-group to the sn-1 position of sn-glycerol 3-phosphate to form 1-acyl-sn-glycerol 3-phosphate (lysophosphatidic acid or LPA). The next three steps are localized to the endoplasmic reticulum membrane. The enzyme 1-acyl-sn-glycerol-3-phosphate acyltransferase converts LPA into phosphatidic acid (1,2-diacyl-sn-glycerol 3-phosphate) by esterifying an acyl-group to the sn-2 position of the glycerol backbone. Next, magnesium-dependent phosphatidate phosphatase catalyzes the conversion of phosphatidic acid into diacylglycerol. Last, the enzyme diacylglycerol O-acyltransferase synthesizes triacylglycerol from diacylglycerol and a fatty acyl-CoA.

## Reactions among these elements
1. Dihydroxyacetone phosphate + NADH => Glycerol 3-phosphate + NAD; enzyme: Glycerol-3-phosphate dehydrogenase [NAD(+)], cytoplasmic (Gpd1)
2. Pentadecanoyl-CoA + Glycerol 3-phosphate => Coenzyme A + LysoPA(15:0/0:0); enzyme: Glycerol-3-phosphate acyltransferase (Gpam), glycerol-3-phosphate acyltransferase
3. LysoPA(15:0/0:0) + Nervonoyl-CoA => Coenzyme A + PA(15:0/24:1(15Z)); enzyme: 1-Acyl-sn-glycerol-3-phosphate acyltransferase (Agpat2)
4. PA(15:0/24:1(15Z)) + Water => DG(15:0/24:1(15Z)/0:0) + Phosphate; enzyme: Phosphatidate phosphatase (Lpin1)
5. DG(15:0/24:1(15Z)/0:0) + Tetracosanoyl-CoA   => TG(15:0/24:1(15Z)/24:0) + Coenzyme A; enzyme: Diacylglycerol O-acyltransferase

## Proteins
Glycerol-3-phosphate dehydrogenase [NAD(+)], cytoplasmic (Gpd1, P13707)

## Metabolites
Coenzyme A; DG(15:0/24:1(15Z)/0:0); Dihydroxyacetone phosphate; Glycerol 3-phosphate; Hydrogen Ion; LysoPA(15:0/0:0); NAD; NADH; Nervonoyl-CoA; PA(15:0/24:1(15Z)); Pentadecanoyl-CoA; Phosphate; Tetracosanoyl-CoA  ; TG(15:0/24:1(15Z)/24:0); Water